One subsystem of AGORA 1.03 Bifidobacterium bifidum S17, a genome-scale metabolic model of Bifidobacterium bifidum S17: 10 reactions and 14 genes.

1. Hexosaminidase, EC 3.2.1.52
   N,N-diacetylchitobiose + H2O <=> 2 N-acetyl-D-glucosamine  (cytosol)
   Genes: 883062.8.peg.22 or 883062.8.peg.764 or 883062.8.peg.1546

2. N-acetylmannosamine 6-phosphate epimerase, EC 5.1.3.9
   N-acetyl-D-mannosamine 6-phosphate(2-) <=> N-acetyl-D-glucosamine 6-phosphate(2-)  (cytosol)
   Genes: 883062.8.peg.412

3. N-Acetylglucosamine-6-Phosphate Deacetylase, EC 3.5.1.25
   N-acetyl-D-glucosamine 6-phosphate(2-) + H2O => acetate + D-Glucosamine 6-phosphate  (cytosol)
   Genes: 883062.8.peg.616 or 883062.8.peg.1477

4. Glucosamine-6-Phosphate Deaminase, EC 3.5.99.6
   D-Glucosamine 6-phosphate + H2O => D-Fructose 6-phosphate + Ammonium  (cytosol)
   Genes: 883062.8.peg.615

5. Glutamine-Fructose-6-Phosphate Transaminase, EC 2.6.1.16
   D-Fructose 6-phosphate + L-glutamine => D-Glucosamine 6-phosphate + L-glutamate(1-)  (cytosol)
   Genes: 883062.5.peg.843 and 883062.8.peg.856

6. UDP-N-Acetylglucosamine Diphosphorylase, EC 2.7.7.23
   N-Acetyl-D-glucosamine 1-phosphate + H+ + UTP => Diphosphate + UDP-N-acetyl-alpha-D-glucosamine(2-)  (cytosol)
   Genes: 883062.8.peg.1117

7. UDP-N-Acetylglucosamine 4-Epimerase, EC 5.1.3.2, 5.1.3.7
   UDP-N-acetyl-alpha-D-glucosamine(2-) <=> UDP-N-acetyl-D-galactosamine(2-)  (cytosol)
   Genes: 883062.8.peg.1472 or 883062.8.peg.1039

8. UDP-N-acetylglucosamine acyltransferase, EC 2.3.1.129
   (R)-3-Hydroxytetradecanoyl-[acyl-carrier protein] + UDP-N-acetyl-alpha-D-glucosamine(2-) <=> acyl carrier protein + UDP-3-O-(3-hydroxytetradecanoyl)-N-acetylglucosamine  (cytosol)

9. UDP-N-acetylglucosamine 1-carboxyvinyltransferase (EC 2.5.1.7)
   Phosphoenolpyruvate + UDP-N-acetyl-alpha-D-glucosamine(2-) <=> phosphate + UDP-N-acetyl-3-O-(1-carboxyvinyl)-D-glucosamine  (cytosol)
   Genes: 883062.8.peg.245

10. UDPgalactopyranose mutase, EC 5.4.99.9
   UDP-D-galactose(2-) => UDP-D-galacto-1,4-furanose  (cytosol)
   Genes: 883062.8.peg.1763

Subsystem: Aminosugar metabolism